A KEGG organism pathway
Organism: Pseudomonas protegens CHA0 (Prokaryotes > Bacteria > other Gammaproteobacteria > Pseudomonas)
The steps and any description are KEGG's general ones. This genome's genes are matched to them by orthology.

## Reaction sequence 1
Step 1: Pyruvate => (S)-2-Acetolactate. (S)-2-Acetolactate + CO2 <=> 2 Pyruvate (R00226, EC 2.2.1.6). Catalysed by acetolactate synthase I/II/III large subunit: ilvB2 (PFLCHA0_c47920), ilvB3 (PFLCHA0_c49930), ilvI (PFLCHA0_c52270); acetolactate synthase I/III small subunit: ilvH (PFLCHA0_c52260).
Step 2: (S)-2-Acetolactate <=> 3-Hydroxy-3-methyl-2-oxobutanoic acid (R05071, EC 1.1.1.86). Catalysed by ketol-acid reductoisomerase: ilvC (PFLCHA0_c52250).
Step 3: 3-Hydroxy-3-methyl-2-oxobutanoic acid => (R)-2,3-Dihydroxy-3-methylbutanoate. (R)-2,3-Dihydroxy-3-methylbutanoate + NADP+ <=> 3-Hydroxy-3-methyl-2-oxobutanoic acid + NADPH + H+ (R04440, EC 1.1.1.86). Catalysed by ketol-acid reductoisomerase: ilvC.
* Alternative to steps 2-3: (S)-2-Acetolactate => (R)-2,3-Dihydroxy-3-methylbutanoate. (R)-2,3-Dihydroxy-3-methylbutanoate + NADP+ <=> (S)-2-Acetolactate + NADPH + H+ (R04439, EC 1.1.1.86). Catalysed by ketol-acid reductoisomerase: ilvC.
Step 4: (R)-2,3-Dihydroxy-3-methylbutanoate => 3-Methyl-2-oxobutanoic acid. (R)-2,3-Dihydroxy-3-methylbutanoate <=> 3-Methyl-2-oxobutanoic acid + H2O (R04441, EC 4.2.1.9). Catalysed by dihydroxy-acid dehydratase: ilvD (PFLCHA0_c58310).
Step 5: 3-Methyl-2-oxobutanoic acid <=> L-Valine. L-Valine + 2-Oxoglutarate <=> 3-Methyl-2-oxobutanoic acid + L-Glutamate (R01214, EC 2.6.1.42). Catalysed by branched-chain amino acid aminotransferase: ilvE (PFLCHA0_c25930).
Step 6: New starting compound: 2-Oxobutanoate => (S)-2-Aceto-2-hydroxybutanoate. Pyruvate + 2-Oxobutanoate <=> (S)-2-Aceto-2-hydroxybutanoate + CO2 (R08648, EC 2.2.1.6). Catalysed by acetolactate synthase I/II/III large subunit: ilvB2, ilvB3, ilvI; acetolactate synthase I/III small subunit: ilvH.
Step 7: (S)-2-Aceto-2-hydroxybutanoate <=> (R)-3-Hydroxy-3-methyl-2-oxopentanoate (R05069, EC 1.1.1.86). Catalysed by ketol-acid reductoisomerase: ilvC.
Step 8: (R)-3-Hydroxy-3-methyl-2-oxopentanoate => (R)-2,3-Dihydroxy-3-methylpentanoate. (R)-2,3-Dihydroxy-3-methylpentanoate + NADP+ <=> (R)-3-Hydroxy-3-methyl-2-oxopentanoate + NADPH + H+ (R05068, EC 1.1.1.86). Catalysed by ketol-acid reductoisomerase: ilvC.
Step 9: (R)-2,3-Dihydroxy-3-methylpentanoate => (S)-3-Methyl-2-oxopentanoic acid. (R)-2,3-Dihydroxy-3-methylpentanoate <=> (S)-3-Methyl-2-oxopentanoic acid + H2O (R05070, EC 4.2.1.9). Catalysed by dihydroxy-acid dehydratase: ilvD.
Step 10: (S)-3-Methyl-2-oxopentanoic acid <=> L-Isoleucine. L-Isoleucine + 2-Oxoglutarate <=> (S)-3-Methyl-2-oxopentanoic acid + L-Glutamate (R02199, EC 2.6.1.42). Catalysed by branched-chain amino acid aminotransferase: ilvE.

## Reaction sequence 2
Step 1: Oxaloacetate + Acetyl-CoA => Citrate. Citrate + CoA <=> Acetyl-CoA + H2O + Oxaloacetate (R00351, EC 2.3.3.1, 2.3.3.5). Catalysed by citrate synthase: gltA (PFLCHA0_c17510); 2-methylcitrate synthase: prpC1 (PFLCHA0_c18930).
Step 2: Citrate => Isocitrate. Citrate <=> cis-Aconitate + H2O (R01325, EC 4.2.1.3). Catalysed by aconitate hydratase 2 / 2-methylisocitrate dehydratase: acnB (PFLCHA0_c26990); aconitate hydratase A / 2-methylisocitrate dehydratase: acnA2 (PFLCHA0_c19830). Then: Isocitrate <=> cis-Aconitate + H2O (R01900, EC 4.2.1.3). Catalysed by aconitate hydratase 2 / 2-methylisocitrate dehydratase: acnB; aconitate hydratase A / 2-methylisocitrate dehydratase: acnA2. Alternatively: Citrate <=> Isocitrate (R01324, EC 4.2.1.3). Catalysed by aconitate hydratase 2 / 2-methylisocitrate dehydratase: acnB; aconitate hydratase A / 2-methylisocitrate dehydratase: acnA2.
Step 3: Isocitrate => 2-Oxoglutarate. Isocitrate + NADP+ <=> Oxalosuccinate + NADPH + H+ (R01899, EC 1.1.1.42). Catalysed by isocitrate dehydrogenase: icd1 (PFLCHA0_c39460), icd2 (PFLCHA0_c39470). Then: Oxalosuccinate <=> 2-Oxoglutarate + CO2 (R00268, EC 1.1.1.42). Catalysed by isocitrate dehydrogenase: icd1, icd2. Alternatively: Isocitrate + NADP+ <=> 2-Oxoglutarate + CO2 + NADPH + H+ (R00267, EC 1.1.1.42). Catalysed by isocitrate dehydrogenase: icd1, icd2.

## Reaction sequence 3
Step 1: L-Glutamate => N-Acetyl-L-glutamate. Acetyl-CoA + L-Glutamate <=> CoA + N-Acetyl-L-glutamate (R00259, EC 2.3.1.1). Catalysed by glutamate N-acetyltransferase / amino-acid N-acetyltransferase: argJ (PFLCHA0_c47600); amino-acid N-acetyltransferase: argA (PFLCHA0_c58950).
Step 2: N-Acetyl-L-glutamate => N-Acetyl-L-glutamate 5-phosphate. ATP + N-Acetyl-L-glutamate <=> ADP + N-Acetyl-L-glutamate 5-phosphate (R02649, EC 2.7.2.8). Catalysed by acetylglutamate kinase: argB (PFLCHA0_c60140).
Step 3: N-Acetyl-L-glutamate 5-phosphate => N-Acetyl-L-glutamate 5-semialdehyde. N-Acetyl-L-glutamate 5-semialdehyde + Orthophosphate + NADP+ <=> N-Acetyl-L-glutamate 5-phosphate + NADPH + H+ (R03443, EC 1.2.1.38). Catalysed by N-acetyl-gamma-glutamyl-phosphate reductase: argC (PFLCHA0_c55640).
Step 4: N-Acetyl-L-glutamate 5-semialdehyde => N-Acetylornithine. N-Acetylornithine + 2-Oxoglutarate <=> N-Acetyl-L-glutamate 5-semialdehyde + L-Glutamate (R02283, EC 2.6.1.11). Catalysed by acetylornithine/N-succinyldiaminopimelate aminotransferase: argD1 (PFLCHA0_c25210), argD4 (PFLCHA0_c56320).
Step 5: N-Acetylornithine => L-Ornithine. N-Acetylornithine + H2O <=> Acetate + L-Ornithine (R00669, EC 3.5.1.16). Catalysed by acetylornithine deacetylase: argE1 (PFLCHA0_c35660), argE2 (PFLCHA0_c58960). Alternatively: N-Acetylornithine + L-Glutamate <=> L-Ornithine + N-Acetyl-L-glutamate (R02282, EC 2.3.1.35). Catalysed by glutamate N-acetyltransferase / amino-acid N-acetyltransferase: argJ.

## Reaction sequence 4
Step 1: 3-Methyl-2-oxobutanoic acid + Acetyl-CoA => alpha-Isopropylmalate. alpha-Isopropylmalate + CoA <=> Acetyl-CoA + 3-Methyl-2-oxobutanoic acid + H2O (R01213, EC 2.3.3.13). Catalysed by 2-isopropylmalate synthase: leuA1 (PFLCHA0_c41840), leuA2 (PFLCHA0_c49310).
Step 2: alpha-Isopropylmalate => (2R,3S)-3-Isopropylmalate. alpha-Isopropylmalate <=> 2-Isopropylmaleate + H2O (R03968, EC 4.2.1.33). Catalysed by 3-isopropylmalate/(R)-2-methylmalate dehydratase large subunit: leuC (PFLCHA0_c21100); 3-isopropylmalate/(R)-2-methylmalate dehydratase small subunit: leuD (PFLCHA0_c21110). Then: (2R,3S)-3-Isopropylmalate <=> 2-Isopropylmaleate + H2O (R04001, EC 4.2.1.33). Catalysed by 3-isopropylmalate/(R)-2-methylmalate dehydratase large subunit: leuC; 3-isopropylmalate/(R)-2-methylmalate dehydratase small subunit: leuD.
Step 3: (2R,3S)-3-Isopropylmalate => 4-Methyl-2-oxopentanoate. (2R,3S)-3-Isopropylmalate + NAD+ <=> (2S)-2-Isopropyl-3-oxosuccinate + NADH + H+ (R04426, EC 1.1.1.85). Catalysed by 3-isopropylmalate dehydrogenase: leuB (PFLCHA0_c21130). Then: 4-Methyl-2-oxopentanoate + CO2 <=> (2S)-2-Isopropyl-3-oxosuccinate (R01652). Non-enzymatic.

## Reaction sequence 5 (genes listed for only part of it)
Step 1: L-Aspartate => 4-Phospho-L-aspartate. ATP + L-Aspartate <=> ADP + 4-Phospho-L-aspartate (R00480, EC 2.7.2.4). Catalysed by aspartate kinase: lysC (PFLCHA0_c45770).
Step 2: 4-Phospho-L-aspartate => L-Aspartate 4-semialdehyde. L-Aspartate 4-semialdehyde + Orthophosphate + NADP+ <=> 4-Phospho-L-aspartate + NADPH + H+ (R02291, EC 1.2.1.11). Catalysed by aspartate-semialdehyde dehydrogenase: asd (PFLCHA0_c21140).
Step 3: L-Aspartate 4-semialdehyde => L-2,4-Diaminobutanoate. L-Glutamate + L-Aspartate 4-semialdehyde <=> 2-Oxoglutarate + L-2,4-Diaminobutanoate (R06977, EC 2.6.1.76). Catalysed by diaminobutyrate-2-oxoglutarate transaminase: rhbA (PFLCHA0_c42400), ectB (PFLCHA0_c49640).
Step 4: L-2,4-Diaminobutanoate => N(gamma)-Acetyldiaminobutyrate. Reaction R06978. No gene is listed for this step.
Step 5: N(gamma)-Acetyldiaminobutyrate => Ectoine. Reaction R06979. No gene is listed for this step.

## Reaction sequence 6 (genes listed for only part of it)
Step 1: Pyruvate => (R)-2-Methylmalate. Reaction R07399. No gene is listed for this step.
Step 2: (R)-2-Methylmalate => 2-Methylmaleate. (R)-2-Methylmalate <=> 2-Methylmaleate + H2O (R03896, EC 4.2.1.35). Catalysed by 3-isopropylmalate/(R)-2-methylmalate dehydratase large subunit: leuC; 3-isopropylmalate/(R)-2-methylmalate dehydratase small subunit: leuD.
Step 3: 2-Methylmaleate => D-erythro-3-Methylmalate. 2-Methylmaleate + H2O <=> D-erythro-3-Methylmalate (R03898, EC 4.2.1.35). Catalysed by 3-isopropylmalate/(R)-2-methylmalate dehydratase large subunit: leuC; 3-isopropylmalate/(R)-2-methylmalate dehydratase small subunit: leuD.
Step 4: D-erythro-3-Methylmalate => 2-Oxobutanoate. 2-Oxobutanoate + CO2 + NADH + H+ <=> D-erythro-3-Methylmalate + NAD+ (R00994, EC 1.1.1.85). Catalysed by 3-isopropylmalate dehydrogenase: leuB.

## Further reactions
* 2-Oxoglutarate <=> L-Glutamate. L-Alanine + 2-Oxoglutarate <=> Pyruvate + L-Glutamate (R00258, EC 2.6.1.2). Catalysed by alanine-synthesizing transaminase: yfbQ (PFLCHA0_c43110).
* Links 2-Oxoglutarate + L-Phenylalanine and L-Glutamate + Phenylpyruvate. L-Phenylalanine + 2-Oxoglutarate <=> Phenylpyruvate + L-Glutamate (R00694, EC 2.6.1.1). Catalysed by aspartate aminotransferase: PFLCHA0_c21800; aspartate aminotransferase: phhC (PFLCHA0_c16460).
* Links 2-Oxoglutarate + L-Tyrosine and L-Glutamate + 3-(4-Hydroxyphenyl)pyruvate. L-Tyrosine + 2-Oxoglutarate <=> 3-(4-Hydroxyphenyl)pyruvate + L-Glutamate (R00734, EC 2.6.1.1). Catalysed by aspartate aminotransferase: PFLCHA0_c21800; aspartate aminotransferase: phhC.
* 2-Oxoglutarate => Succinyl-CoA. 2-Oxoglutarate + CoA + NAD+ <=> Succinyl-CoA + CO2 + NADH + H+ (R08549, EC 1.2.1.105). Catalysed by 2-oxoglutarate dehydrogenase E1 component: sucA (PFLCHA0_c17560); dihydrolipoyl dehydrogenase: lpd (PFLCHA0_c02730), lpdG (PFLCHA0_c17580), lpdV (PFLCHA0_c25940); 2-oxoglutarate dehydrogenase E2 component (dihydrolipoamide succinyltransferase): sucB (PFLCHA0_c17570).
* 2-Oxoadipate => Glutaryl-CoA. 2-Oxoadipate + CoA + NAD+ <=> Glutaryl-CoA + CO2 + NADH + H+ (R01933, EC 1.2.1.-). Catalysed by dihydrolipoyl dehydrogenase: lpd, lpdG, lpdV; 2-oxoglutarate dehydrogenase E2 component (dihydrolipoamide succinyltransferase): sucB.
* 2-Oxoadipate <=> L-2-Aminoadipate. L-2-Aminoadipate + 2-Oxoglutarate <=> 2-Oxoadipate + L-Glutamate (R01939, EC 2.6.1.39). Catalysed by 2-aminoadipate transaminase: lysN (PFLCHA0_c44340).
* Pyruvate => Acetyl-CoA. Pyruvate + CoA + NAD+ <=> Acetyl-CoA + CO2 + NADH + H+ (R00209, EC 1.2.1.104). Catalysed by pyruvate dehydrogenase E1 component: aceE (PFLCHA0_c05170), pdhA2 (PFLCHA0_c40360); dihydrolipoyl dehydrogenase: lpd, lpdG, lpdV; pyruvate dehydrogenase E2 component (dihydrolipoyllysine-residue acetyltransferase): PFLCHA0_c05160, acoC (PFLCHA0_c22190).
* 3-Methyl-2-oxobutanoic acid => 2-Methylpropanoyl-CoA. 3-Methyl-2-oxobutanoic acid + CoA + NAD+ <=> 2-Methylpropanoyl-CoA + CO2 + NADH + H+ (R01210, EC 1.2.1.25). Catalysed by 2-oxoisovalerate dehydrogenase E1 component subunit alpha: bkdA2 (PFLCHA0_c25970); 2-oxoisovalerate dehydrogenase E1 component subunit beta: bkdA1 (PFLCHA0_c25960); dihydrolipoyl dehydrogenase: lpd, lpdG, lpdV; 2-oxoisovalerate dehydrogenase E2 component (dihydrolipoyl transacylase): bkdB (PFLCHA0_c25950).
* 2-Oxobutanoate <=> (S)-2-Aminobutanoate. (S)-2-Aminobutanoate + 2-Oxoglutarate <=> 2-Oxobutanoate + L-Glutamate (R10991, EC 2.6.1.42). Catalysed by branched-chain amino acid aminotransferase: ilvE.
* (S)-3-Methyl-2-oxopentanoic acid => (S)-2-Methylbutanoyl-CoA. (S)-3-Methyl-2-oxopentanoic acid + CoA + NAD+ <=> (S)-2-Methylbutanoyl-CoA + CO2 + NADH + H+ (R03171, EC 1.2.1.25). Catalysed by 2-oxoisovalerate dehydrogenase E1 component subunit alpha: bkdA2; 2-oxoisovalerate dehydrogenase E1 component subunit beta: bkdA1; dihydrolipoyl dehydrogenase: lpd, lpdG, lpdV; 2-oxoisovalerate dehydrogenase E2 component (dihydrolipoyl transacylase): bkdB.
* Oxaloacetate <=> L-Aspartate. L-Aspartate + 2-Oxoglutarate <=> Oxaloacetate + L-Glutamate (R00355, EC 2.6.1.1). Catalysed by aspartate aminotransferase: PFLCHA0_c21800; aspartate aminotransferase: phhC.
* alpha-Isopropylmalate => (2R,3S)-3-Isopropylmalate. (2R,3S)-3-Isopropylmalate <=> alpha-Isopropylmalate (R10170, EC 4.2.1.33). Catalysed by 3-isopropylmalate/(R)-2-methylmalate dehydratase large subunit: leuC; 3-isopropylmalate/(R)-2-methylmalate dehydratase small subunit: leuD.
* (2R,3S)-3-Isopropylmalate => 4-Methyl-2-oxopentanoate. (2R,3S)-3-Isopropylmalate + NAD+ <=> 4-Methyl-2-oxopentanoate + CO2 + NADH + H+ (R10052, EC 1.1.1.85). Catalysed by 3-isopropylmalate dehydrogenase: leuB.
* 4-Methyl-2-oxopentanoate <=> L-Leucine. L-Leucine + 2-Oxoglutarate <=> 4-Methyl-2-oxopentanoate + L-Glutamate (R01090, EC 2.6.1.42). Catalysed by branched-chain amino acid aminotransferase: ilvE.
* 4-Methyl-2-oxopentanoate => 3-Methylbutanoyl-CoA. 4-Methyl-2-oxopentanoate + CoA + NAD+ <=> 3-Methylbutanoyl-CoA + CO2 + NADH + H+ (R01651, EC 1.2.1.25). Catalysed by 2-oxoisovalerate dehydrogenase E1 component subunit alpha: bkdA2; 2-oxoisovalerate dehydrogenase E1 component subunit beta: bkdA1; dihydrolipoyl dehydrogenase: lpd, lpdG, lpdV; 2-oxoisovalerate dehydrogenase E2 component (dihydrolipoyl transacylase): bkdB.
* L-Alanine <=> Pyruvate. L-Alanine + Glyoxylate <=> Pyruvate + Glycine (R00369, EC 2.6.1.-). Catalysed by 2-aminoadipate transaminase: lysN.
* 2-(2'-Methylthio)ethylmalic acid <=> 3-(2'-Methylthio)ethylmalic acid (R08620, EC 4.2.1.170). Catalysed by 3-isopropylmalate/(R)-2-methylmalate dehydratase large subunit: leuC.
* Links 2-Oxo-5-methylthiopentanoic acid and Homomethionine. 2-Oxo-5-methylthiopentanoic acid + L-Amino acid <=> Homomethionine + 2-Oxo acid (R08622, EC 2.6.1.-). Catalysed by branched-chain amino acid aminotransferase: ilvE.
* 2-(3'-Methylthio)propylmalic acid <=> 3-(3'-Methylthio)propylmalic acid (R08624, EC 4.2.1.170). Catalysed by 3-isopropylmalate/(R)-2-methylmalate dehydratase large subunit: leuC.
* Links 2-Oxo-6-methylthiohexanoic acid and Dihomomethionine. 2-Oxo-6-methylthiohexanoic acid + L-Amino acid <=> Dihomomethionine + 2-Oxo acid (R08626, EC 2.6.1.-). Catalysed by branched-chain amino acid aminotransferase: ilvE.
* 2-(4'-Methylthio)butylmalic acid <=> 3-(4'-Methylthio)butylmalic acid (R08628, EC 4.2.1.170). Catalysed by 3-isopropylmalate/(R)-2-methylmalate dehydratase large subunit: leuC.
* 2-(5'-Methylthio)pentylmalic acid <=> 3-(5'-Methylthio)pentylmalic acid (R08634, EC 4.2.1.170). Catalysed by 3-isopropylmalate/(R)-2-methylmalate dehydratase large subunit: leuC.
* 2-(6'-Methylthio)hexylmalic acid <=> 3-(6'-Methylthio)hexylmalic acid (R08641, EC 4.2.1.170). Catalysed by 3-isopropylmalate/(R)-2-methylmalate dehydratase large subunit: leuC.
* 2-(7'-Methylthio)heptylmalic acid <=> 3-(7'-Methylthio)heptylmalic acid (R08645, EC 4.2.1.170). Catalysed by 3-isopropylmalate/(R)-2-methylmalate dehydratase large subunit: leuC.

The pathway described above: 2-Oxocarboxylic acid metabolism - Pseudomonas protegens CHA0
KEGG pathway pprc01210
Class: Pathway map

2-Oxocarboxylic acids, also called 2-oxo acids and alpha-keto acids, are the most elementary set of metabolites that includes pyruvate (2-oxopropanoate), 2-oxobutanoate, oxaloacetate (2-oxosuccinate) and 2-oxoglutarate. This diagram illustrates the architecture of chain extension and modification reaction modules for 2-oxocarboxylic acids. The chain extension module RM001 is a tricarboxylic pathway where acetyl-CoA derived carbon is used to extend the chain length by one. The chain modification modules RM002 (including RM032) and RM033, together with a reductive amination step (RC00006 or RC00036), generate basic and branched-chain amino acids, respectively. The modification module RM030 is used in the biosynthesis of glucosinolates, a class of plant secondary metabolites, for conversion to oxime followed by addition of thio-glucose moiety. Furthermore, the chain extension from 2-oxoadipate to 2-oxosuberate is followed by coenzyme B biosynthesis in methonogenic archaea.

## Modules complete in this genome
* Valine/isoleucine biosynthesis, pyruvate => valine / 2-oxobutanoate => isoleucine (M00019)
* Ornithine biosynthesis, glutamate => ornithine (M00028)
* Citrate cycle, first carbon oxidation, oxaloacetate => 2-oxoglutarate (M00010)
* Citrate cycle, second carbon oxidation, 2-oxoglutarate => oxaloacetate (M00011)
* Leucine biosynthesis, 2-oxoisovalerate => 2-oxoisocaproate (M00432)
* Pyruvate oxidation, pyruvate => acetyl-CoA (M00307)
